E. coli iJR904 (bioasp/meneco-pp): Exchange/demand reaction
Organism: an organism or community that the file does not name
81 reactions.
The model file names no subsystems; reactions are grouped by the subsystem or pathway that their identifiers have in BiGG, VMH, KEGG or MetaCyc, so a group may be only a fragment of its pathway.

Boundary reactions, extraorganism, both ways: (S)-Propane-1,2-diol; 2-Dehydro-3-deoxy-D-gluconate; Acetate; Acetaldehyde; N-Acetyl-D-glucosamine; N-Acetyl-D-mannosamine; Adenosine; 2-Oxoglutarate; ala-D; Allantoin; AMP C10H12N5O7P; arg-L; asn-L; asp-L; Butyrate (n-C4:0); Cob(I)alamin; Choline C5H14NO; Citrate; CO2; Cyanate; cys-L; Deoxyinosine; Dimethyl sulfoxide; Deoxyuridine; Ethanol; Fe2+; Formate; D-Fructose; fuc1p-L; fuc-L; galct-D; galctn-D; Galactitol; D-Galacturonate; D-Glucosamine; Gamma-butyrobetaine; D-Glucarate; gln-L; glu-L; Glycine betaine; Glycolate C2H3O3; Guanosine; H+; Hexadecanoate (n-C16:0); his-L; idon-L; ile-L; lac-D; leu-L; mal-L; Maltose C12H22O11; D-Mannose 6-phosphate; D-Mannose; Melibiose C12H22O11; met-D; D-Mannitol; Nicotinate; Nitrite; Nitrate; O2; Ornithine; Phosphate; Phenylpropanoate; pro-L; Putrescine; rib-D; sbt-D; ser-D; Sulfate; Spermidine; Succinate; Sucrose C12H22O11; Taurine C2H7NO3S; thr-L; Trimethylamine N-oxide; Tetradecanoate (n-C14:0); tyr-L; Uracil; Uridine; val-L; xyl-D.